# Metabolic pathways - Cephus cinctus (wheat stem sawfly) (part 3 of 9)
KEGG pathway ccin01100
Organism: Cephus cinctus (wheat stem sawfly) (Eukaryotes > Animals > Insects > Hymenoptera)
The steps and any description are KEGG's general ones. This genome's genes are matched to them by orthology.

## Glycine cleavage system (module M00621, complete in this genome)
3. Dihydrolipoylprotein <=> Lipoylprotein. Dihydrolipoylprotein + NAD+ <=> Lipoylprotein + NADH + H+ (R03815, EC 1.8.1.4). Catalysed by dihydrolipoyl dehydrogenase: 107273817.
4. From the substrate of step 2: Glycine + Tetrahydrofolate <=> Ammonia + 5,10-Methylenetetrahydrofolate. Glycine + Tetrahydrofolate + NAD+ <=> 5,10-Methylenetetrahydrofolate + Ammonia + CO2 + NADH + H+ (R01221, EC 1.4.1.27). Catalysed by glycine cleavage system P protein (glycine dehydrogenase): 107270609; dihydrolipoyl dehydrogenase: 107273817; glycine cleavage system T protein (aminomethyltransferase): 107268038; glycine cleavage system H protein: ppl (107269201).

## Galactose degradation, Leloir pathway, galactose => alpha-D-glucose-1P (module M00632, complete in this genome)
1. D-Galactose <=> alpha-D-Galactose (R10619, EC 5.1.3.3). Catalysed by aldose 1-epimerase: 107263580, 107263872, 107274175.
2. alpha-D-Galactose <=> alpha-D-Galactose 1-phosphate. ATP + alpha-D-Galactose <=> ADP + alpha-D-Galactose 1-phosphate (R01092, EC 2.7.1.6). Catalysed by galactokinase: 107269030.
3. alpha-D-Galactose 1-phosphate + UDP-glucose <=> UDP-alpha-D-galactose + D-Glucose 1-phosphate. UDP-glucose + alpha-D-Galactose 1-phosphate <=> D-Glucose 1-phosphate + UDP-alpha-D-galactose (R00955, EC 2.7.7.12). Catalysed by UDPglucose--hexose-1-phosphate uridylyltransferase: Galt (107269847).
4. UDP-alpha-D-galactose <=> UDP-glucose. UDP-glucose <=> UDP-alpha-D-galactose (R00291, EC 5.1.3.2). Catalysed by UDP-glucose 4-epimerase: 107266481, Gale (107273467).

## Fatty acid biosynthesis, initiation (module M00082, complete in this genome)
1. Acetyl-CoA <=> Malonyl-CoA. ATP + Acetyl-CoA + HCO3- <=> ADP + Orthophosphate + Malonyl-CoA (R00742, EC 6.4.1.2). Catalysed by acetyl-CoA carboxylase / biotin carboxylase 1: ACC (107264756).
2. Malonyl-CoA <=> Malonyl-[acyl-carrier protein]. Malonyl-CoA + Acyl-carrier protein <=> CoA + Malonyl-[acyl-carrier protein] (R01626, EC 2.3.1.39, 2.3.1.85). Catalysed by [acyl-carrier-protein] S-malonyltransferase: beg (107271281); fatty acid synthase, animal type: FASN1, 107266560.
3. From the substrate of step 1: Acetyl-CoA <=> Acetyl-[acyl-carrier protein]. Acetyl-CoA + Acyl-carrier protein <=> CoA + Acetyl-[acyl-carrier protein] (R01624, EC 2.3.1.85). Catalysed by fatty acid synthase, animal type: FASN1, 107266560.
4. Acetyl-[acyl-carrier protein] + Malonyl-[acyl-carrier protein] <=> Acetoacetyl-[acp]. Reaction R04355 (FASN1, 107266560, 107272145), as in step 1 of module M00083.

## Triacylglycerol biosynthesis (module M00089, complete in this genome)
1. sn-Glycerol 3-phosphate <=> 1-Acyl-sn-glycerol 3-phosphate. sn-Glycerol 3-phosphate + Acyl-CoA <=> 1-Acyl-sn-glycerol 3-phosphate + CoA (R00851, EC 2.3.1.15). Catalysed by glycerol-3-phosphate O-acyltransferase 1/2: mino (107263049); glycerol-3-phosphate O-acyltransferase 3/4: Gpat4 (107271431).
2. 1-Acyl-sn-glycerol 3-phosphate <=> Phosphatidate. Phosphatidate + CoA <=> 1-Acyl-sn-glycerol 3-phosphate + Acyl-CoA (R02241, EC 2.3.1.51). Catalysed by lysophosphatidate acyltransferase: Agpat1 (107268577); lysocardiolipin and lysophospholipid acyltransferase: 107263743; lysophosphatidic acid acyltransferase / lysophosphatidylinositol acyltransferase: 107272370.
3. Phosphatidate <=> 1,2-Diacyl-sn-glycerol. Phosphatidate + H2O <=> 1,2-Diacyl-sn-glycerol + Orthophosphate (R02239, EC 3.1.3.4). Catalysed by phospholipid phosphatase: 107262849, wun (107264626); phosphatidate phosphatase LPIN: Lpin (107263981).
4. 1,2-Diacyl-sn-glycerol <=> Triacylglycerol. Triacylglycerol + CoA <=> 1,2-Diacyl-sn-glycerol + Acyl-CoA (R02251, EC 2.3.1.20). Catalysed by diacylglycerol O-acyltransferase 1: mdy (107262759).

## UDP-GlcNAc biosynthesis, eukaryotes, Fru-6P => UDP-GlcNAc (module M00892, complete in this genome)
1. D-Fructose 6-phosphate <=> D-Glucosamine 6-phosphate. L-Glutamine + D-Fructose 6-phosphate <=> L-Glutamate + D-Glucosamine 6-phosphate (R00768, EC 2.6.1.16). Catalysed by glutamine---fructose-6-phosphate transaminase (isomerizing): 107265084.
2. D-Glucosamine 6-phosphate <=> N-Acetyl-D-glucosamine 6-phosphate. Acetyl-CoA + D-Glucosamine 6-phosphate <=> CoA + N-Acetyl-D-glucosamine 6-phosphate (R02058, EC 2.3.1.4). Catalysed by glucosamine-phosphate N-acetyltransferase: Gnpnat (107269024).
3. N-Acetyl-D-glucosamine 6-phosphate <=> N-Acetyl-alpha-D-glucosamine 1-phosphate (R08193, EC 5.4.2.3). Catalysed by phosphoacetylglucosamine mutase: nst (107274800).
4. N-Acetyl-alpha-D-glucosamine 1-phosphate <=> UDP-N-acetyl-alpha-D-glucosamine. UTP + N-Acetyl-alpha-D-glucosamine 1-phosphate <=> Diphosphate + UDP-N-acetyl-alpha-D-glucosamine (R00416, EC 2.7.7.23). Catalysed by UDP-N-acetylglucosamine/UDP-N-acetylgalactosamine diphosphorylase: mmy (107269403).

## Proline metabolism (module M00972, complete in this genome)
1. L-Ornithine <=> L-Glutamate 5-semialdehyde. L-Ornithine + 2-Oxoglutarate <=> L-Glutamate 5-semialdehyde + L-Glutamate (R00667, EC 2.6.1.13). Catalysed by ornithine--oxo-acid transaminase: 107266309, Oat (112494148).
2. L-Glutamate 5-semialdehyde <=> (S)-1-Pyrroline-5-carboxylate. L-Glutamate 5-semialdehyde <=> (S)-1-Pyrroline-5-carboxylate + H2O (R03314). Non-enzymatic.
3. (S)-1-Pyrroline-5-carboxylate <=> L-Proline. L-Proline + NAD+ <=> (S)-1-Pyrroline-5-carboxylate + NADH + H+ (R01248, EC 1.5.1.2). Catalysed by pyrroline-5-carboxylate reductase: P5cr-2 (107265115), 107273027, 107273028. Alternatively: L-Proline + NADP+ <=> (S)-1-Pyrroline-5-carboxylate + NADPH + H+ (R01251, EC 1.5.1.2). Catalysed by pyrroline-5-carboxylate reductase: P5cr-2, 107273027, 107273028.
4. L-Proline <=> (S)-1-Pyrroline-5-carboxylate. L-Proline + Quinone <=> (S)-1-Pyrroline-5-carboxylate + Hydroquinone (R01253, EC 1.5.5.2). Catalysed by proline dehydrogenase: slgA (107274274).

## GPI-anchor remodeling (module M00983, complete in this genome)
1. C22970 <=> C22971. C22970 + H2O <=> C22971 + Hexadecanoic acid (R13398, EC 3.-.-.-). Catalysed by GPI inositol-deacylase: PGAP1 (107273326).
2. C22971 <=> C22963. C22971 + H2O <=> C22963 + Ethanolamine phosphate (R13399, EC 3.1.-.-). Catalysed by ethanolamine phosphate phosphodiesterase: PGAP5 (107272283).
3. C22963 <=> C22964. C22963 + H2O <=> C22964 + Unsaturated fatty acid (R13394, EC 3.1.1.-). Catalysed by post-GPI attachment to proteins factor 3: PGAP3 (107269191).
4. C22964 <=> C22965. C22964 + Stearoyl-CoA <=> C22965 + CoA (R13396, EC 2.3.1.-). Catalysed by post-GPI attachment to proteins factor 2: 107273137, 107274476.

## Serine biosynthesis, glycerate-3P => serine (module M00020, complete in this genome)
1. 3-Phospho-D-glycerate <=> 3-Phosphonooxypyruvate. 3-Phospho-D-glycerate + NAD+ <=> 3-Phosphonooxypyruvate + NADH + H+ (R01513, EC 1.1.1.95). Catalysed by D-3-phosphoglycerate dehydrogenase / 2-oxoglutarate reductase: 107270585.
2. 3-Phosphonooxypyruvate <=> O-Phospho-L-serine. O-Phospho-L-serine + 2-Oxoglutarate <=> 3-Phosphonooxypyruvate + L-Glutamate (R04173, EC 2.6.1.52). Catalysed by phosphoserine aminotransferase: 107265205.
3. O-Phospho-L-serine <=> L-Serine. O-Phospho-L-serine + H2O <=> L-Serine + Orthophosphate (R00582, EC 3.1.3.3). Catalysed by phosphoserine phosphatase: aay (107270299).

## GABA (gamma-Aminobutyrate) shunt (module M00027, complete in this genome)
1. L-Glutamate <=> 4-Aminobutanoate. L-Glutamate <=> 4-Aminobutanoate + CO2 (R00261, EC 4.1.1.15). Catalysed by glutamate decarboxylase: Gad1 (107268390).
2. 4-Aminobutanoate <=> Succinate semialdehyde. 4-Aminobutanoate + 2-Oxoglutarate <=> Succinate semialdehyde + L-Glutamate (R01648, EC 2.6.1.19). Catalysed by 4-aminobutyrate aminotransferase / (S)-3-amino-2-methylpropionate transaminase: Gabat (107271531), 107271535.
3. Succinate semialdehyde <=> Succinate. Succinate semialdehyde + NAD+ + H2O <=> Succinate + NADH + H+ (R00713, EC 1.2.1.24). Catalysed by succinate-semialdehyde dehydrogenase: Ssadh (107273960).

## C10-C20 isoprenoid biosynthesis, non-plant eukaryotes (module M00367, complete in this genome)
1. Dimethylallyl diphosphate + Isopentenyl diphosphate <=> Geranyl diphosphate. Dimethylallyl diphosphate + Isopentenyl diphosphate <=> Diphosphate + Geranyl diphosphate (R01658, EC 2.5.1.1). Catalysed by farnesyl diphosphate synthase: Fpps (107265608); geranylgeranyl diphosphate synthase, type III: qm (107264535).
2. Geranyl diphosphate + Isopentenyl diphosphate <=> trans,trans-Farnesyl diphosphate. Geranyl diphosphate + Isopentenyl diphosphate <=> Diphosphate + trans,trans-Farnesyl diphosphate (R02003, EC 2.5.1.10). Catalysed by farnesyl diphosphate synthase: Fpps; geranylgeranyl diphosphate synthase, type III: qm.
3. trans,trans-Farnesyl diphosphate + Isopentenyl diphosphate <=> Geranylgeranyl diphosphate. trans,trans-Farnesyl diphosphate + Isopentenyl diphosphate <=> Diphosphate + Geranylgeranyl diphosphate (R02061, EC 2.5.1.29). Catalysed by geranylgeranyl diphosphate synthase, type III: qm.

## Inositol phosphate metabolism, Ins(1,3,4)P3 => phytate (module M00132, complete in this genome)
1. 1D-myo-Inositol 1,3,4-trisphosphate <=> 1D-myo-Inositol 1,3,4,6-tetrakisphosphate. ATP + 1D-myo-Inositol 1,3,4-trisphosphate <=> ADP + 1D-myo-Inositol 1,3,4,6-tetrakisphosphate (R03429, EC 2.7.1.159). Catalysed by inositol-1,3,4-trisphosphate 5/6-kinase / inositol-tetrakisphosphate 1-kinase: 107263896.
2. 1D-myo-Inositol 1,3,4,6-tetrakisphosphate <=> 1D-myo-Inositol 1,3,4,5,6-pentakisphosphate. ATP + 1D-myo-Inositol 1,3,4,6-tetrakisphosphate <=> ADP + 1D-myo-Inositol 1,3,4,5,6-pentakisphosphate (R03478, EC 2.7.1.140). Catalysed by inositol-polyphosphate multikinase: Ipk2 (107268450).
3. 1D-myo-Inositol 1,3,4,5,6-pentakisphosphate <=> Phytic acid. Phytic acid + ADP <=> 1D-myo-Inositol 1,3,4,5,6-pentakisphosphate + ATP (R05202, EC 2.7.1.158). Catalysed by inositol-pentakisphosphate 2-kinase: Ipk1 (107273612).

## Glycosaminoglycan biosynthesis, chondroitin sulfate backbone (module M00058, complete in this genome)
1. (Gal)2 (GlcA)1 (Xyl)1 (Ser)1 <=> (Gal)2 (GalNAc)1 (GlcA)1 (Xyl)1 (Ser)1. UDP-N-acetyl-D-galactosamine + G00157 <=> UDP + G00158 (R05929, EC 2.4.1.174). Catalysed by chondroitin sulfate N-acetylgalactosaminyltransferase 1/2: Csgalnact (107270238).
2. (Gal)2 (GalNAc)1 (GlcA)1 (Xyl)1 (Ser)1 <=> (Gal)2 (GalNAc)1 (GlcA)2 (Xyl)1 (Ser)1. UDP-D-glucuronate + G00158 <=> UDP + G00159 (R05931, EC 2.4.1.226). Catalysed by chondroitin polymerizing factor: Chpf (107268874); chondroitin sulfate synthase: Chsy (107269562).
3. (Gal)2 (GalNAc)1 (GlcA)2 (Xyl)1 (Ser)1 <=> (Gal)2 (GalNAc)2 (GlcA)2 (Xyl)1 (Ser)1. UDP-N-acetyl-D-galactosamine + G00159 <=> UDP + G00160 (R05932, EC 2.4.1.175). Catalysed by chondroitin polymerizing factor: Chpf; chondroitin sulfate synthase: Chsy.

## Glycosaminoglycan biosynthesis, heparan sulfate backbone (module M00059, complete in this genome)
1. (Gal)2 (GlcA)1 (Xyl)1 (Ser)1 <=> (Gal)2 (GlcA)1 (GlcNAc)1 (Xyl)1 (Ser)1. UDP-N-acetyl-D-glucosamine + G00157 <=> UDP + G00162 (R05930, EC 2.4.1.223). Catalysed by alpha-1,4-N-acetylglucosaminyltransferase EXTL3: botv (107268133).
2. (Gal)2 (GlcA)1 (GlcNAc)1 (Xyl)1 (Ser)1 <=> (Gal)2 (GlcA)2 (GlcNAc)1 (Xyl)1 (Ser)1. UDP-D-glucuronate + G00162 <=> UDP + G00163 (R05935, EC 2.4.1.225). Catalysed by glucuronyl/N-acetylglucosaminyl transferase EXT1: ttv (107267679); glucuronyl/N-acetylglucosaminyl transferase EXT2: sotv (107262845).
3. (Gal)2 (GlcA)2 (GlcNAc)1 (Xyl)1 (Ser)1 <=> (Gal)2 (GlcA)2 (GlcNAc)2 (Xyl)1 (Ser)1. UDP-N-acetyl-D-glucosamine + G00163 <=> UDP + G00164 (R05936, EC 2.4.1.224). Catalysed by alpha-1,4-N-acetylglucosaminyltransferase EXTL3: botv.

## Proline biosynthesis, glutamate => proline (module M00015, complete in this genome)
1. L-Glutamate <=> L-Glutamyl 5-phosphate. ATP + L-Glutamate <=> ADP + L-Glutamyl 5-phosphate (R00239, EC 2.7.2.11). Catalysed by delta-1-pyrroline-5-carboxylate synthetase: P5CS (107263101).
2. L-Glutamyl 5-phosphate <=> L-Glutamate 5-semialdehyde. L-Glutamate 5-semialdehyde + Orthophosphate + NADP+ <=> L-Glutamyl 5-phosphate + NADPH + H+ (R03313, EC 1.2.1.41). Catalysed by delta-1-pyrroline-5-carboxylate synthetase: P5CS.
3. L-Glutamate 5-semialdehyde <=> (S)-1-Pyrroline-5-carboxylate. L-Glutamate 5-semialdehyde <=> (S)-1-Pyrroline-5-carboxylate + H2O (R03314). Non-enzymatic.
4. (S)-1-Pyrroline-5-carboxylate <=> L-Proline. Reaction R01251 (P5cr-2, 107273027, 107273028), as in step 3 of module M00972.

## Acylglycerol degradation (module M00098, complete in this genome)
1. Triacylglycerol <=> 1,2-Diacyl-sn-glycerol. Triacylglycerol + H2O <=> 1,2-Diacyl-sn-glycerol + Fatty acid (R02250, EC 3.1.1.3). Catalysed by pancreatic triacylglycerol lipase: 107263720, 107266431, 107270045; pancreatic lipase-related protein 2: 107270607; patatin-like phospholipase domain-containing protein 2: bmm (107268531).
2. 1,2-Diacyl-sn-glycerol <=> 1-Acylglycerol. 1,2-Diacyl-sn-glycerol + H2O <=> 1-Acylglycerol + Fatty acid (R02687, EC 3.1.1.3). Catalysed by pancreatic triacylglycerol lipase: 107263720, 107266431, 107270045; pancreatic lipase-related protein 2: 107270607; patatin-like phospholipase domain-containing protein 2: bmm.
3. 1-Acylglycerol <=> Glycerol. 1-Acylglycerol + H2O <=> Glycerol + Fatty acid (R01351, EC 3.1.1.23). Catalysed by abhydrolase domain-containing protein 16A: 107273669.

## UDP-Glc biosynthesis, Glc => UDP-Glc (module M00549, complete in this genome)
1. alpha-D-Glucose <=> alpha-D-Glucose 6-phosphate. Reaction R01786 (Hex-A, 107265122), as in step 1 of module M00001.
2. alpha-D-Glucose 6-phosphate <=> D-Glucose 1-phosphate. D-Glucose 1-phosphate <=> alpha-D-Glucose 6-phosphate (R00959, EC 5.4.2.2). Catalysed by phosphoglucomutase: Pgm1 (107268941); phosphoglucomutase / phosphopentomutase: Pgm2a (107263717).
3. D-Glucose 1-phosphate <=> UDP-glucose. UTP + D-Glucose 1-phosphate <=> Diphosphate + UDP-glucose (R00289, EC 2.7.7.9). Catalysed by UTP--glucose-1-phosphate uridylyltransferase: UGP (107269099).

## Phosphatidylcholine (PC) biosynthesis, choline => PC (module M00090, complete in this genome)
1. Choline <=> Choline phosphate. ATP + Choline <=> ADP + Choline phosphate (R01021, EC 2.7.1.32). Catalysed by choline/ethanolamine kinase: 107263578.
2. Choline phosphate <=> CDP-choline. CTP + Choline phosphate <=> Diphosphate + CDP-choline (R01890, EC 2.7.7.15). Catalysed by choline-phosphate cytidylyltransferase: 107271957.
3. CDP-choline <=> Phosphatidylcholine. CDP-choline + 1,2-Diacyl-sn-glycerol <=> CMP + Phosphatidylcholine (R01321, EC 2.7.8.2). Catalysed by choline/ethanolamine phosphotransferase: bbc (107269003).

## Phosphatidylethanolamine (PE) biosynthesis, ethanolamine => PE (module M00092, complete in this genome)
1. Ethanolamine <=> Ethanolamine phosphate. ATP + Ethanolamine <=> ADP + Ethanolamine phosphate (R01468, EC 2.7.1.82). Catalysed by ethanolamine kinase: eas (107267568); choline/ethanolamine kinase: 107263578.
2. Ethanolamine phosphate <=> CDP-ethanolamine. CTP + Ethanolamine phosphate <=> Diphosphate + CDP-ethanolamine (R02038, EC 2.7.7.14). Catalysed by ethanolamine-phosphate cytidylyltransferase: Pect (107265664).
3. CDP-ethanolamine <=> Phosphatidylethanolamine. CDP-ethanolamine + 1,2-Diacyl-sn-glycerol <=> CMP + Phosphatidylethanolamine (R02057, EC 2.7.8.1). Catalysed by ethanolaminephosphotransferase: 107271096; choline/ethanolamine phosphotransferase: bbc.

## Lipoic acid biosynthesis, animals and bacteria, octanoyl-ACP => dihydrolipoyl-H => dihydrolipoyl-E2 (module M00883, complete in this genome)
1. Octanoyl-[acp] <=> [Glycine cleavage system H]-N6-octanoyl-L-lysine. Octanoyl-[acp] + Glycine cleavage system H <=> [Glycine cleavage system H]-N6-octanoyl-L-lysine + Acyl-carrier protein (R12428, EC 2.3.1.181). Catalysed by lipoyl(octanoyl) transferase 2: Lipt2 (107268182).
2. [Glycine cleavage system H]-N6-octanoyl-L-lysine <=> Dihydrolipoylprotein. [Glycine cleavage system H]-N6-octanoyl-L-lysine + [Fe-S] cluster scaffold protein carrying a [4Fe-4S]2+ cluster + 2 S-Adenosyl-L-methionine + 2 Reduced [2Fe-2S] ferredoxin + 8 H+ <=> Dihydrolipoylprotein + [Fe-S] cluster scaffold protein + 2 Hydrogen sulfide + 4 Fe2+ + 2 L-Methionine + 2 5'-Deoxyadenosine + 2 Oxidized [2Fe-2S] ferredoxin (R12424, EC 2.8.1.8). Catalysed by lipoyl synthase: Las (107268497).
3. Dihydrolipoylprotein <=> Enzyme N6-(dihydrolipoyl)lysine. Dihydrolipoylprotein + Lipoyl-carrier protein E2 <=> Glycine cleavage system H + Enzyme N6-(dihydrolipoyl)lysine (R12432, EC 2.3.1.204). Catalysed by lipoyltransferase 1: Lipt1 (107263143).

## Molting hormone biosynthesis, insects, 2,22,25-trideoxyecdysone => ecdysone => 20-hydroxyecdysone (module M01013, complete in this genome)
1. 2,22,25-Trideoxyecdysone <=> 2,22-Dideoxyecdysone (R08133, EC 1.14.-.-). Catalysed by ecdysteroid 25-hydroxylase: phtm (107272656).
2. 2,22-Dideoxyecdysone <=> 2-Deoxyecdysone. 2,22-Dideoxyecdysone + Oxygen + 2 Reduced adrenal ferredoxin + 2 H+ <=> 2-Deoxyecdysone + 2 Oxidized adrenal ferredoxin + H2O (R08134, EC 1.14.15.44). Catalysed by 3-dehydro-2,22-dideoxyecdysone 22-hydroxylase: dib (107272565).
3. 2-Deoxyecdysone <=> Ecdysone (R08135, EC 1.14.-.-). Catalysed by ecdysteroid 2-hydroxylase: sad (107268731).
4. Ecdysone <=> 20-Hydroxyecdysone. Ecdysone + Reduced acceptor + Oxygen <=> 20-Hydroxyecdysone + Acceptor + H2O (R02374, EC 1.14.99.22). Catalysed by ecdysone 20-monooxygenase: shd (107274383).

## GDP-Man biosynthesis, Man => GDP-Man (module M01015, complete in this genome)
1. D-Mannose <=> D-Mannose 6-phosphate. ATP + D-Mannose <=> ADP + D-Mannose 6-phosphate (R01326, EC 2.7.1.1). Catalysed by hexokinase: Hex-A, 107265122.
2. D-Mannose 6-phosphate <=> D-Mannose 1-phosphate (R01818, EC 5.4.2.8). Catalysed by phosphomannomutase: Pmm2 (107264633).
3. D-Mannose 1-phosphate <=> GDP-mannose. GTP + D-Mannose 1-phosphate <=> Diphosphate + GDP-mannose (R00885, EC 2.7.7.13). Catalysed by mannose-1-phosphate guanylyltransferase: Gmppb (107269962), Gmppa (107270331).

## Polyamine biosynthesis, arginine => ornithine => putrescine (module M00134, complete in this genome)
1. L-Arginine <=> L-Ornithine. L-Arginine + H2O <=> L-Ornithine + Urea (R00551, EC 3.5.3.1). Catalysed by arginase: arg (107264285).
2. L-Ornithine <=> Putrescine. L-Ornithine <=> Putrescine + CO2 (R00670, EC 4.1.1.17). Catalysed by ornithine decarboxylase: 107263653, 107263814.

## GABA biosynthesis, eukaryotes, putrescine => GABA (module M00135, complete in this genome)
1. Putrescine <=> N-Acetylputrescine. Reaction R01156. No gene is listed for this step.
2. N-Acetylputrescine <=> N4-Acetylaminobutanal. N-Acetylputrescine + H2O + Oxygen <=> N4-Acetylaminobutanal + Ammonia + Hydrogen peroxide (R04025, EC 1.4.3.4). Catalysed by monoamine oxidase: 107271242.
3. N4-Acetylaminobutanal <=> 4-Acetamidobutanoate. N4-Acetylaminobutanal + NAD+ + H2O <=> 4-Acetamidobutanoate + NADH + H+ (R05050, EC 1.2.1.3). Catalysed by aldehyde dehydrogenase (NAD+): 107270206, Aldh (107270711); aldehyde dehydrogenase family 7 member A1: Aldh7A1 (107268765).
4. 4-Acetamidobutanoate <=> 4-Aminobutanoate. Reaction R01987. No gene is listed for this step.

## Glutathione biosynthesis, glutamate => glutathione (module M00118, complete in this genome)
1. L-Glutamate <=> gamma-L-Glutamyl-L-cysteine. ATP + L-Glutamate + L-Cysteine <=> ADP + Orthophosphate + gamma-L-Glutamyl-L-cysteine (R00894, EC 6.3.2.2). Catalysed by glutamate---cysteine ligase catalytic subunit: Gclc (107270865); glutamate---cysteine ligase regulatory subunit: Gclm (107263656).
2. gamma-L-Glutamyl-L-cysteine <=> Glutathione. ATP + gamma-L-Glutamyl-L-cysteine + Glycine <=> ADP + Orthophosphate + Glutathione (R00497, EC 6.3.2.3). Catalysed by glutathione synthase: 107266675, 107270685.

## Sphingosine degradation (module M00100, complete in this genome)
1. Sphingosine <=> Sphingosine 1-phosphate. Sphingosine + ATP <=> Sphingosine 1-phosphate + ADP (R01926, EC 2.7.1.91). Catalysed by sphingosine kinase: Sk2 (107267712).
2. Sphingosine 1-phosphate <=> Ethanolamine phosphate. Sphingosine 1-phosphate <=> Ethanolamine phosphate + Hexadecenal (R06516, EC 4.1.2.27). Catalysed by sphinganine-1-phosphate aldolase: Sply (107271841).

## Glycogen degradation, glycogen => glucose-6P (module M00855, complete in this genome)
1. Starch <=> D-Glucose 1-phosphate. Starch + Orthophosphate <=> Amylose + D-Glucose 1-phosphate (R02111, EC 2.4.1.1). Catalysed by glycogen phosphorylase: Glyp (107270326); glycogen debranching enzyme: 107270664.
2. D-Glucose 1-phosphate <=> D-Glucose 6-phosphate (R08639, EC 5.4.2.2). Catalysed by phosphoglucomutase: Pgm1.

## GDP-L-Fuc biosynthesis, GDP-Man => GDP-L-Fuc (module M01016, complete in this genome)
1. GDP-mannose <=> GDP-4-dehydro-6-deoxy-D-mannose. GDP-mannose <=> GDP-4-dehydro-6-deoxy-D-mannose + H2O (R00888, EC 4.2.1.47). Catalysed by GDPmannose 4,6-dehydratase: Gmd (107269245).
2. GDP-4-dehydro-6-deoxy-D-mannose <=> GDP-L-fucose. GDP-L-fucose + NADP+ <=> GDP-4-dehydro-6-deoxy-D-mannose + NADPH + H+ (R05692, EC 1.1.1.271). Catalysed by GDP-L-fucose synthase: Gmer (107270984).

## N-glycan precursor biosynthesis (module M00055, partly present)
1. Dolichyl phosphate <=> N-Acetyl-D-glucosaminyldiphosphodolichol. UDP-N-acetyl-alpha-D-glucosamine + Dolichyl phosphate <=> UMP + N-Acetyl-D-glucosaminyldiphosphodolichol (R05969, EC 2.7.8.15). Catalysed by UDP-N-acetylglucosamine--dolichyl-phosphate N-acetylglucosaminephosphotransferase: Alg7 (107270574).
2. N-Acetyl-D-glucosaminyldiphosphodolichol <=> N,N'-Chitobiosyldiphosphodolichol. UDP-N-acetyl-D-glucosamine + N-Acetyl-D-glucosaminyldiphosphodolichol <=> UDP + N,N'-Chitobiosyldiphosphodolichol (R05970, EC 2.4.1.141). Catalysed by beta-1,4-N-acetylglucosaminyltransferase: Alg13 (107265069), 107272057.
3. N,N'-Chitobiosyldiphosphodolichol <=> (GlcNAc)2 (Man)1 (PP-Dol)1. GDP-D-mannose + N,N'-Chitobiosyldiphosphodolichol <=> GDP + G00003 (R05972, EC 2.4.1.142). Catalysed by beta-1,4-mannosyltransferase: 107265628.
4. (GlcNAc)2 (Man)1 (PP-Dol)1 <=> (GlcNAc)2 (Man)2 (PP-Dol)1. GDP-D-mannose + G00003 <=> GDP + G00004 (R05973, EC 2.4.1.132). Catalysed by alpha-1,3/alpha-1,6-mannosyltransferase: Alg2 (107267020).
5. (GlcNAc)2 (Man)2 (PP-Dol)1 <=> (GlcNAc)2 (Man)3 (PP-Dol)1. GDP-D-mannose + G00004 <=> GDP + G00005 (R06238, EC 2.4.1.257). Catalysed by alpha-1,3/alpha-1,6-mannosyltransferase: Alg2.
6. (GlcNAc)2 (Man)3 (PP-Dol)1 <=> (GlcNAc)2 (Man)4 (PP-Dol)1. G00005 + GDP-D-mannose <=> G10526 + GDP (R06127, EC 2.4.1.131). Catalysed by alpha-1,2-mannosyltransferase: Alg11 (107270579).
7. (GlcNAc)2 (Man)4 (PP-Dol)1 <=> (GlcNAc)2 (Man)5 (PP-Dol)1. G10526 + GDP-D-mannose <=> G00006 + GDP (R06128, EC 2.4.1.131). Catalysed by alpha-1,2-mannosyltransferase: Alg11.
8. (GlcNAc)2 (Man)5 (PP-Dol)1 <=> (GlcNAc)2 (Man)6 (PP-Dol)1. Dolichyl phosphate D-mannose + G00006 <=> Dolichyl phosphate + G10595 (R06258, EC 2.4.1.258). Catalysed by alpha-1,3-mannosyltransferase: Alg3 (107264738).
9. (GlcNAc)2 (Man)6 (PP-Dol)1 <=> (GlcNAc)2 (Man)7 (PP-Dol)1. Dolichyl phosphate D-mannose + G10595 <=> Dolichyl phosphate + G10596 (R06259, EC 2.4.1.259). Catalysed by alpha-1,2-mannosyltransferase: Alg9 (107264195).
10. (GlcNAc)2 (Man)7 (PP-Dol)1 <=> (GlcNAc)2 (Man)8 (PP-Dol)1. Dolichyl phosphate D-mannose + G10596 <=> Dolichyl phosphate + G10597 (R06260, EC 2.4.1.260). Catalysed by alpha-1,6-mannosyltransferase: Alg12 (107263490).
11. (GlcNAc)2 (Man)8 (PP-Dol)1 <=> (GlcNAc)2 (Man)9 (PP-Dol)1. Dolichyl phosphate D-mannose + G10597 <=> Dolichyl phosphate + G00007 (R06261, EC 2.4.1.261). Catalysed by alpha-1,2-mannosyltransferase: Alg9.
12. From the substrate of step 1: Dolichyl phosphate <=> Dolichyl beta-D-glucosyl phosphate. UDP-glucose + Dolichyl phosphate <=> UDP + Dolichyl beta-D-glucosyl phosphate (R01005, EC 2.4.1.117). Catalysed by dolichyl-phosphate beta-glucosyltransferase: wol (107266820).
13. Dolichyl beta-D-glucosyl phosphate + (GlcNAc)2 (Man)9 (PP-Dol)1 <=> (Glc)1 (GlcNAc)2 (Man)9 (PP-Dol)1. Dolichyl D-glucosyl phosphate + G00007 <=> Dolichyl phosphate + G10598 (R06262, EC 2.4.1.267). Catalysed by alpha-1,3-glucosyltransferase: gny (107266671).
14. (Glc)1 (GlcNAc)2 (Man)9 (PP-Dol)1 <=> (Glc)2 (GlcNAc)2 (Man)9 (PP-Dol)1. Dolichyl D-glucosyl phosphate + G10598 <=> Dolichyl phosphate + G10599 (R06263, EC 2.4.1.265). Catalysed by alpha-1,3-glucosyltransferase: xit (107267638).
15. (Glc)2 (GlcNAc)2 (Man)9 (PP-Dol)1 <=> (Glc)3 (GlcNAc)2 (Man)9 (PP-Dol)1. Dolichyl D-glucosyl phosphate + G10599 <=> Dolichyl phosphate + G00008 (R06264, EC 2.4.1.256). Catalysed by alpha-1,2-glucosyltransferase: Alg10 (107269669).

## Lysine degradation, lysine => saccharopine => acetoacetyl-CoA (module M00032, partly present)
1. L-Lysine <=> N6-(L-1,3-Dicarboxypropyl)-L-lysine. N6-(L-1,3-Dicarboxypropyl)-L-lysine + NADP+ + H2O <=> L-Lysine + 2-Oxoglutarate + NADPH + H+ (R00716, EC 1.5.1.8). Catalysed by alpha-aminoadipic semialdehyde synthase: LKRSDH (107270374).
2. N6-(L-1,3-Dicarboxypropyl)-L-lysine <=> L-2-Aminoadipate 6-semialdehyde. N6-(L-1,3-Dicarboxypropyl)-L-lysine + NAD+ + H2O <=> L-Glutamate + L-2-Aminoadipate 6-semialdehyde + NADH + H+ (R02313, EC 1.5.1.9). Catalysed by alpha-aminoadipic semialdehyde synthase: LKRSDH.
3. L-2-Aminoadipate 6-semialdehyde <=> L-2-Aminoadipate. L-2-Aminoadipate 6-semialdehyde + NAD+ + H2O <=> L-2-Aminoadipate + NADH + H+ (R03102, EC 1.2.1.31). Catalysed by aldehyde dehydrogenase family 7 member A1: Aldh7A1. Alternatively: L-2-Aminoadipate 6-semialdehyde + NADP+ + H2O <=> L-2-Aminoadipate + NADPH + H+ (R03103, EC 1.2.1.31). Catalysed by aldehyde dehydrogenase family 7 member A1: Aldh7A1.
4. L-2-Aminoadipate <=> 2-Oxoadipate. L-2-Aminoadipate + 2-Oxoglutarate <=> 2-Oxoadipate + L-Glutamate (R01939, EC 2.6.1.39). Catalysed by kynurenine/2-aminoadipate aminotransferase: 107273165, 107275177.
5. 2-Oxoadipate + Enzyme N6-(lipoyl)lysine => [Dihydrolipoyllysine-residue succinyltransferase] S-glutaryldihydrolipoyllysine. 2-Oxoadipate + Enzyme N6-(lipoyl)lysine <=> [Dihydrolipoyllysine-residue succinyltransferase] S-glutaryldihydrolipoyllysine + CO2 (R01940, EC 1.2.4.-). Catalysed by 2-oxoadipate dehydrogenase E1 component: 107274100. Alternatively: 2-Oxoadipate + Thiamin diphosphate <=> 4-Carboxy-1-hydroxybutyryl-ThPP + CO2 (R13166, EC 1.2.4.-). Catalysed by 2-oxoadipate dehydrogenase E1 component: 107274100. Then: 4-Carboxy-1-hydroxybutyryl-ThPP + Enzyme N6-(lipoyl)lysine <=> [Dihydrolipoyllysine-residue succinyltransferase] S-glutaryldihydrolipoyllysine + Thiamin diphosphate (R13167, EC 1.2.4.-). Catalysed by 2-oxoadipate dehydrogenase E1 component: 107274100.
6. [Dihydrolipoyllysine-residue succinyltransferase] S-glutaryldihydrolipoyllysine => Glutaryl-CoA. Glutaryl-CoA + Enzyme N6-(dihydrolipoyl)lysine <=> CoA + [Dihydrolipoyllysine-residue succinyltransferase] S-glutaryldihydrolipoyllysine (R02571, EC 2.3.1.61). Catalysed by 2-oxoglutarate dehydrogenase E2 component (dihydrolipoamide succinyltransferase): 107262794.
  Alternative to steps 5-6: 2-Oxoadipate <=> Glutaryl-CoA. 2-Oxoadipate + CoA + NAD+ <=> Glutaryl-CoA + CO2 + NADH + H+ (R01933, EC 1.2.1.-). Catalysed by dihydrolipoyl dehydrogenase: 107273817; 2-oxoglutarate dehydrogenase E2 component (dihydrolipoamide succinyltransferase): 107262794; 2-oxoadipate dehydrogenase E1 component: 107274100.
7. New starting compound: Enzyme N6-(dihydrolipoyl)lysine <=> Enzyme N6-(lipoyl)lysine. Reaction R07618 (107273817), as in step 6 of module M00009.
8. From the product of step 6: Glutaryl-CoA <=> Crotonoyl-CoA. Glutaryl-CoA + Electron-transferring flavoprotein <=> Crotonoyl-CoA + Reduced electron-transferring flavoprotein + CO2 (R02488, EC 1.3.8.6). Catalysed by glutaryl-CoA dehydrogenase: 107269550.
9. Crotonoyl-CoA <=> (S)-3-Hydroxybutanoyl-CoA. Reaction R03026 (Echs1, Mtpalpha), as in step 26 of module M00087.
10. (S)-3-Hydroxybutanoyl-CoA <=> Acetoacetyl-CoA. Reaction R01975. No gene is listed for this step.

## GPI-anchor biosynthesis, core oligosaccharide (module M00065, partly present)
1. 1-Phosphatidyl-D-myo-inositol <=> (GlcNAc)1 (Ino-P)1. UDP-N-acetyl-D-glucosamine + 1-Phosphatidyl-D-myo-inositol <=> UDP + G00143 (R05916, EC 2.4.1.198). Catalysed by phosphatidylinositol N-acetylglucosaminyltransferase subunit A: PIG-A (107263615); phosphatidylinositol N-acetylglucosaminyltransferase subunit C: PIG-C (107271243); phosphatidylinositol N-acetylglucosaminyltransferase subunit Q: PIG-Q (107273980); phosphatidylinositol N-acetylglucosaminyltransferase subunit P: PIG-P (107270038).
2. (GlcNAc)1 (Ino-P)1 <=> (GlcN)1 (Ino-P)1. G00143 + H2O <=> G00144 + Acetate (R05917, EC 3.5.1.89). Catalysed by N-acetylglucosaminylphosphatidylinositol deacetylase: PIG-L (107266937).
3. (GlcN)1 (Ino-P)1 <=> (GlcN)1 (Ino(acyl)-P)1. G00144 + Palmitoyl-CoA <=> G00145 + CoA (R05918, EC 2.3.-.-). Catalysed by glucosaminylphosphatidylinositol acyltransferase: 107272276.
4. (GlcN)1 (Ino(acyl)-P)1 <=> (GlcN)1 (Ino(acyl)-P)1 (Man)1. Dolichyl phosphate D-mannose + G00145 <=> Dolichyl phosphate + G00146 (R05919, EC 2.4.1.-). Catalysed by GPI mannosyltransferase 1 subunit M: PIG-M (107272737); GPI mannosyltransferase 1 subunit X: 107268752.
5. (GlcN)1 (Ino(acyl)-P)1 (Man)1 <=> (GlcN)1 (Ino(acyl)-P)1 (Man)2. G00146 + Dolichyl phosphate D-mannose <=> G13128 + Dolichyl phosphate (R12350, EC 2.4.1.-). Catalysed by GPI mannosyltransferase 2: PIG-V (107268263).
6. (GlcN)1 (Ino(acyl)-P)1 (Man)2 <=> (GlcN)1 (Ino(acyl)-P)1 (Man)2 (EtN)1 (P)1. G13128 + Phosphatidylethanolamine <=> G00148 + 1,2-Diacyl-sn-glycerol (R12351, EC 2.7.-.-). Catalysed by GPI ethanolamine phosphate transferase 1: PIG-N (107262831).
7. (GlcN)1 (Ino(acyl)-P)1 (Man)2 (EtN)1 (P)1 <=> (GlcN)1 (Ino(acyl)-P)1 (Man)3 (EtN)1 (P)1. Dolichyl phosphate D-mannose + G00148 <=> Dolichyl phosphate + G00149 (R05922, EC 2.4.1.-). Catalysed by GPI mannosyltransferase 3: PIG-B (107270222).
8. (GlcN)1 (Ino(acyl)-P)1 (Man)3 (EtN)1 (P)1 <=> (GlcN)1 (Ino(acyl)-P)1 (Man)3 (EtN)2 (P)2. Phosphatidylethanolamine + G00149 <=> 1,2-Diacyl-sn-glycerol + G13044 (R08107, EC 2.7.-.-). Catalysed by GPI ethanolamine phosphate transferase 2/3 subunit F: PIG-F (107265068); GPI ethanolamine phosphate transferase 3 subunit O: PIG-O (107267060).
9. (GlcN)1 (Ino(acyl)-P)1 (Man)3 (EtN)2 (P)2 <=> (GlcN)1 (Ino(acyl)-P)1 (Man)3 (EtN)3 (P)3. Phosphatidylethanolamine + G13044 <=> 1,2-Diacyl-sn-glycerol + G13152 (R12702, EC 2.7.-.-). Catalysed by GPI ethanolamine phosphate transferase 2/3 subunit F: PIG-F; ethanolamine phosphate transferase 2 subunit G: PIG-G (107273953).

## Photorespiration (module M00532, partly present)
1. D-Ribulose 1,5-bisphosphate <=> 2-Phosphoglycolate + 3-Phospho-D-glycerate. Reaction R03140. No gene is listed for this step.
2. 2-Phosphoglycolate <=> Glycolate. 2-Phosphoglycolate + H2O <=> Glycolate + Orthophosphate (R01334, EC 3.1.3.18). Catalysed by phosphoglycolate phosphatase: 107270272.
3. Glycolate + Oxygen <=> Glyoxylate + Hydrogen peroxide (R00475, EC 1.1.3.15). Catalysed by (S)-2-hydroxy-acid oxidase: Hao (107271084).
4. Hydrogen peroxide => Oxygen. 2 Hydrogen peroxide <=> Oxygen + 2 H2O (R00009, EC 1.11.1.6). Catalysed by catalase: Cat (107272249).
5. From the product of step 3: Glyoxylate + L-Glutamate <=> 2-Oxoglutarate + Glycine. Glycine + 2-Oxoglutarate <=> Glyoxylate + L-Glutamate (R00372, EC 2.6.1.44). Catalysed by alanine-glyoxylate transaminase / (R)-3-amino-2-methylpropionate-pyruvate transaminase: 107267829; alanine-glyoxylate transaminase / serine-glyoxylate transaminase / serine-pyruvate transaminase: Agxt (107269243).
  Alternative to step 5: Glyoxylate <=> Glycine. L-Alanine + Glyoxylate <=> Pyruvate + Glycine (R00369, EC 2.6.1.44). Catalysed by alanine-glyoxylate transaminase / (R)-3-amino-2-methylpropionate-pyruvate transaminase: 107267829; alanine-glyoxylate transaminase / serine-glyoxylate transaminase / serine-pyruvate transaminase: Agxt.
6. Glycine <=> L-Serine. Reaction R00945 (Shmt), as in step 1 of module M00141.
7. L-Serine + Glyoxylate <=> Hydroxypyruvate + Glycine (R00588, EC 2.6.1.45). Catalysed by alanine-glyoxylate transaminase / serine-glyoxylate transaminase / serine-pyruvate transaminase: Agxt.
8. Hydroxypyruvate <=> D-Glycerate. D-Glycerate + NAD+ <=> Hydroxypyruvate + NADH + H+ (R01388, EC 1.1.1.81). Catalysed by glyoxylate/hydroxypyruvate reductase: 107268840. Alternatively: D-Glycerate + NADP+ <=> Hydroxypyruvate + NADPH + H+ (R01392, EC 1.1.1.79, 1.1.1.81). Catalysed by glyoxylate/hydroxypyruvate reductase: 107268840.
9. D-Glycerate <=> 3-Phospho-D-glycerate. Reaction R01514. No gene is listed for this step.
10. From the product of step 7: Glycine <=> Ammonia. Reaction R01221 (107270609, 107273817, 107268038, ppl), as in step 4 of module M00621.

## Tetrahydrofolate biosynthesis, GTP => THF (module M00126, partly present)
1. GTP <=> Formamidopyrimidine nucleoside triphosphate. GTP + H2O <=> Formamidopyrimidine nucleoside triphosphate (R00428, EC 3.5.4.16). Catalysed by GTP cyclohydrolase IA: Pu (107269833).
2. Formamidopyrimidine nucleoside triphosphate <=> 2,5-Diaminopyrimidine nucleoside triphosphate. Formamidopyrimidine nucleoside triphosphate + H2O <=> 2,5-Diaminopyrimidine nucleoside triphosphate + Formate (R05046, EC 3.5.4.16). Catalysed by GTP cyclohydrolase IA: Pu.
